One subsystem of Model Exported from COBRA Toolbox (emilpaulitz/PCM), a genome-scale metabolic model of an organism or community that the file does not name: 12 reactions and 43 genes.

reaction | equation | compartment | EC | gene rule | PMID
L-aspartate:oxygen oxidoreductase | O2, oxygen + Aspartate -> Hydrogen peroxide + iminoaspartate | chloroplast | 1.4.3.16 | ATJea_5G22660 | -
NADPH:NAD+ oxidoreductase | NAD+ + NADPH <-> NADH + NADP+ | chloroplast | 1.6.1.1, 1.6.1.2, 1.6.1.3 | - | -
NAD+ phosphohydrolase | H2O, water + NAD+ -> Adenosine 5-monophosphate + 2 H+, proton + Nicotinamide D-ribonucleotide | chloroplast | 3.6.1.22, 3.6.1.9 | At5g20070 | -
nicotinamide amidohydrolase | H2O, water + H+, proton + Nicotinamide -> Ammonia + Nicotinate | chloroplast | 3.5.1.19 | GRMZM2G022192_T01.CDS or GRMZM5G819320_T01.CDS or GRMZM2G022192_T03.CDS or GRMZM5G819320_T02.CDS or GRMZM2G022192_T02.CDS or GRMZM2G443495_T02.CDS or GRMZM2G053466_T07.CDS or GRMZM2G169087_T01.CDS or GRMZM2G117614_T01.CDS or GRMZM2G053466_T08.CDS or GRMZM2G117614_T04.CDS or GRMZM2G111309_T01.CDS or GRMZM2G053466_T04.CDS or GRMZM2G443495_T04.CDS or GRMZM2G443495_T05.CDS or GRMZM2G159542_T02.CDS or GRMZM2G117614_T03.CDS or GRMZM2G443495_T01.CDS or GRMZM2G053466_T03.CDS or GRMZM2G159542_T01.CDS or GRMZM2G053466_T01.CDS or GRMZM2G053466_T02.CDS or GRMZM2G103825_T01.CDS or GRMZM2G023023_T01.CDS or GRMZM2G053466_T06.CDS or GRMZM2G443495_T03.CDS or GRMZM2G117614_T02.CDS or GRMZM2G053466_T05.CDS | -
5-phospho-alpha-D-ribose 1-diphosphate:nicotinate ligase (ADP, diphosphate-forming) | H2O, water + Adenosine 5-triphosphate + 5-Phosphoribosyl 1-pyrophosphate + Nicotinate -> Adenosine 5-diphosphate + Orthophosphate + Diphosphate, Pyrophosphate + H+, proton + Nicotinic acid ribonucleotide | chloroplast | 6.3.4.21 | Potri.007G045400 or Potri.005G139800 | -
ATP:nicotinamide-nucleotide adenylyltransferase | Adenosine 5-triphosphate + H+, proton + Nicotinamide D-ribonucleotide -> NAD+ + Diphosphate, Pyrophosphate | chloroplast | 2.7.7.1, 2.7.7.18 | unknown gene | -
ATP:nicotinamide-nucleotide adenylyltransferase | Adenosine 5-triphosphate + H+, proton + Nicotinic acid ribonucleotide -> Diphosphate, Pyrophosphate + Deamino-NAD+ | chloroplast | 2.7.7.1, 2.7.7.18 | Potri.005G032300 or Potri.013G021900 or Potri.T047200 | -
deamino-NAD+ nucleotidohydrolase | H2O, water + Deamino-NAD+ -> Adenosine 5-monophosphate + 2 H+, proton + Nicotinic acid ribonucleotide | chloroplast | 3.6.1.22, 3.6.1.9 | At5g20070 | -
deamido-NAD+:ammonia ligase (AMP-forming) | Adenosine 5-triphosphate + Ammonia + Deamino-NAD+ -> NAD+ + Diphosphate, Pyrophosphate + Adenosine 5-monophosphate + H+, proton | chloroplast | 6.3.1.5, 6.3.5.1 | unknown gene | -
deamido-NAD+:L-glutamine amido-ligase (AMP-forming) | H2O, water + Adenosine 5-triphosphate + Glutamine + Deamino-NAD+ -> NAD+ + Diphosphate, Pyrophosphate + Adenosine 5-monophosphate + Glutamate + H+, proton | chloroplast | 6.3.5.1 | Potri.003G143700 or Potri.001G087400 | -
NADP+ 2'-phosphohydrolase | H2O, water + NADP+ -> NAD+ + Orthophosphate | chloroplast | 3.1.3.108 | GRMZM5G839422_T01.CDS or GRMZM2G110063_T01.CDS or GRMZM2G110063_T02.CDS | -
succinate-semialdehyde:NAD+ oxidoreductase | H2O, water + NAD+ + Succinate semialdehyde -> NADH + H+, proton + Succinate | chloroplast | 1.2.1.16, 1.2.1.24 | Potri.016G102000 or Potri.010G174000 or Potri.008G081900 | -

Genes: ATJea_5G22660, At5g20070, GRMZM5G839422_T01.CDS, GRMZM2G110063_T01.CDS, GRMZM2G110063_T02.CDS, GRMZM2G022192_T01.CDS, GRMZM5G819320_T01.CDS, GRMZM2G022192_T03.CDS, GRMZM5G819320_T02.CDS, GRMZM2G022192_T02.CDS, GRMZM2G443495_T02.CDS, GRMZM2G053466_T07.CDS, GRMZM2G169087_T01.CDS, GRMZM2G117614_T01.CDS, GRMZM2G053466_T08.CDS, GRMZM2G117614_T04.CDS, GRMZM2G111309_T01.CDS, GRMZM2G053466_T04.CDS, GRMZM2G443495_T04.CDS, GRMZM2G443495_T05.CDS, GRMZM2G159542_T02.CDS, GRMZM2G117614_T03.CDS, GRMZM2G443495_T01.CDS, GRMZM2G053466_T03.CDS, GRMZM2G159542_T01.CDS, GRMZM2G053466_T01.CDS, GRMZM2G053466_T02.CDS, GRMZM2G103825_T01.CDS, GRMZM2G023023_T01.CDS, GRMZM2G053466_T06.CDS, GRMZM2G443495_T03.CDS, GRMZM2G117614_T02.CDS, GRMZM2G053466_T05.CDS, Potri.016G102000, Potri.010G174000, Potri.008G081900, Potri.003G143700, Potri.001G087400, Potri.007G045400, Potri.005G139800, Potri.005G032300, Potri.013G021900, Potri.T047200

Subsystem: Nicotinate and nicotinamide metabolism